Aliivibrio_sp_A31_bc75_testmultiplegenomes (TheMEMOLab/SalmonMicrobialGenomeAtlas_SMGA): Arginine and proline metabolism
Organism: an organism or community that the file does not name
24 reactions and 30 genes.

1. 5-deoxyadenosine nuclosidase
   5-Deoxyadenosine + H2O -> 5-deoxyribose + Adenine  (cytosol)

2. acetylglutamate kinase, EC 2.7.2.8
   N-acetyl-L-glutamate(2-) + ATP -> N-acetyl-L-gamma-glutamyl phosphate(3-) + ADP  (cytosol)
   Genes: Aliivibrio_sp._A31_bc75__testmultiplegenomes.RAST.CDS.2153

3. Arginine deiminase
   L-arginine + H2O -> L-citrulline + Ammonium  (cytosol)
   Genes: Aliivibrio_sp._A31_bc75__testmultiplegenomes.RAST.CDS.2300

4. arginine decarboxylase, EC 4.1.1.19
   L-arginine + H+ -> agmatinium(2+) + CO2  (cytosol)
   Genes: Aliivibrio_sp._A31_bc75__testmultiplegenomes.RAST.CDS.3873

5. agmatinase, EC 3.5.3.11
   agmatinium(2+) + H2O -> Putrescine + Urea  (cytosol)
   Genes: Aliivibrio_sp._A31_bc75__testmultiplegenomes.RAST.CDS.3872

6. carboxyspermidine:NADP+ oxidoreductase, EC 1.5.1.43
   L-Aspartate 4-semialdehyde + NADPH + Putrescine <-> Carboxyspermidine + H2O + NADP+  (cytosol)
   Genes: Aliivibrio_sp._A31_bc75__testmultiplegenomes.RAST.CDS.82

7. carboxyspermidine decarboxylase, EC 4.1.1, 4.1.1.96
   Carboxyspermidine + 2 H+ -> CO2 + Spermidine  (cytosol)
   Genes: Aliivibrio_sp._A31_bc75__testmultiplegenomes.RAST.CDS.83

8. Spermidine acetyltransferase, EC 2.3.1.57
   Acetyl-CoA + Spermidine -> N(1)-acetylspermidinium(2+) + CoA + H+  (cytosol)
   Genes: Aliivibrio_sp._A31_bc75__testmultiplegenomes.RAST.CDS.3749

9. Spermidine acetyltransferase (N8), EC 2.3.1.57, 2.6.1.29
   Acetyl-CoA + Spermidine -> CoA + H+ + N(8)-acetylspermidinium(2+)  (cytosol)
   Genes: Aliivibrio_sp._A31_bc75__testmultiplegenomes.RAST.CDS.3749

10. urease, EC 3.5.1.5
   H2O + 2 H+ + Urea -> CO2 + 2 Ammonium  (cytosol)
   Genes: (Aliivibrio_sp._A31_bc75__testmultiplegenomes.RAST.CDS.1215 and Aliivibrio_sp._A31_bc75__testmultiplegenomes.RAST.CDS.1216 and Aliivibrio_sp._A31_bc75__testmultiplegenomes.RAST.CDS.1211 and Aliivibrio_sp._A31_bc75__testmultiplegenomes.RAST.CDS.1217) or (Aliivibrio_sp._A31_bc75__testmultiplegenomes.RAST.CDS.1214 and Aliivibrio_sp._A31_bc75__testmultiplegenomes.RAST.CDS.1212 and Aliivibrio_sp._A31_bc75__testmultiplegenomes.RAST.CDS.1213)

11. Arginine succinyltransferase, EC 2.3.1.109
   L-arginine + Succinyl-CoA -> CoA + H+ + N2-Succinyl-L-arginine  (cytosol)
   Genes: Aliivibrio_sp._A31_bc75__testmultiplegenomes.RAST.CDS.2176

12. Succinylarginine dihydrolase, EC 3.5.3.23
   2 H2O + 2 H+ + N2-Succinyl-L-arginine -> CO2 + 2 Ammonium + N2-Succinyl-L-ornithine  (cytosol)
   Genes: Aliivibrio_sp._A31_bc75__testmultiplegenomes.RAST.CDS.3896

13. Succinylornithine transaminase, EC 2.6.1.81
   2-Oxoglutarate + N2-Succinyl-L-ornithine -> L-glutamate + N2-Succinyl-L-glutamate 5-semialdehyde  (cytosol)
   Genes: Aliivibrio_sp._A31_bc75__testmultiplegenomes.RAST.CDS.2175

14. glutamate 5-kinase, EC 2.7.2.11
   ATP + L-glutamate -> ADP + L-Glutamate 5-phosphate  (cytosol)
   Genes: Aliivibrio_sp._A31_bc75__testmultiplegenomes.RAST.CDS.1131

15. Glutamate-5-semialdehyde dehydrogenase, reversible
   L-Glutamate 5-phosphate + H+ + NADPH <-> L-Glutamate 5-semialdehyde + NADP+ + phosphate  (cytosol)
   Genes: Aliivibrio_sp._A31_bc75__testmultiplegenomes.RAST.CDS.1130

16. Succinylglutamic semialdehyde dehydrogenase, EC 1.2.1.71
   H2O + NAD+ + N2-Succinyl-L-glutamate 5-semialdehyde -> 2 H+ + NADH + N2-Succinyl-L-glutamate  (cytosol)
   Genes: Aliivibrio_sp._A31_bc75__testmultiplegenomes.RAST.CDS.2177

17. Succinylglutamate desuccinylase, EC 3.5.1.96
   H2O + N2-Succinyl-L-glutamate -> L-glutamate + Succinate  (cytosol)
   Genes: Aliivibrio_sp._A31_bc75__testmultiplegenomes.RAST.CDS.620

18. Carbamate kinase, EC 2.7.2.2
   ATP + CO2 + Ammonium <-> ADP + Carbamoyl phosphate + 2 H+  (cytosol)
   Genes: Aliivibrio_sp._A31_bc75__testmultiplegenomes.RAST.CDS.2796

19. Creatinine iminohydrolase
   creatinine + H2O + H+ <-> N-Methylhydantoin + Ammonium  (cytosol)
   Genes: Aliivibrio_sp._A31_bc75__testmultiplegenomes.RAST.CDS.1355

20. 2-dehydro-3-deoxy-phosphogluconate aldolase, EC 4.1.3.16, 4.1.3.42
   4-hydroxy-2-oxoglutarate(2-) <-> glyoxylate + Pyruvate  (cytosol)
   Genes: (Aliivibrio_sp._A31_bc75__testmultiplegenomes.RAST.CDS.3019 or Aliivibrio_sp._A31_bc75__testmultiplegenomes.RAST.CDS.2850 or Aliivibrio_sp._A31_bc75__testmultiplegenomes.RAST.CDS.581 or Aliivibrio_sp._A31_bc75__testmultiplegenomes.RAST.CDS.1795) and (Aliivibrio_sp._A31_bc75__testmultiplegenomes.RAST.CDS.581 or Aliivibrio_sp._A31_bc75__testmultiplegenomes.RAST.CDS.1795 or Aliivibrio_sp._A31_bc75__testmultiplegenomes.RAST.CDS.2850 or Aliivibrio_sp._A31_bc75__testmultiplegenomes.RAST.CDS.3019)

21. methylthioadenosine nucleosidase, EC 3.2.2.16, 3.2.2.9
   5-Methylthioadenosine + H2O -> 5-Methylthio-D-ribose + Adenine  (cytosol)
   Genes: Aliivibrio_sp._A31_bc75__testmultiplegenomes.RAST.CDS.1429 and Aliivibrio_sp._A31_bc75__testmultiplegenomes.RAST.CDS.1429

22. L-ProlineNADP+ 5-oxidoreductase
   NADP+ + L-proline <-> 1-Pyrroline-5-carboxylate + 2 H+ + NADPH  (cytosol)
   Genes: Aliivibrio_sp._A31_bc75__testmultiplegenomes.RAST.CDS.2324

23. L-ProlineNAD+ 5-Oxidoreductase, EC 1.5.1.2, 1.5.99.8
   NAD+ + L-proline -> 1-Pyrroline-5-carboxylate + 2 H+ + NADH  (cytosol)
   Genes: Aliivibrio_sp._A31_bc75__testmultiplegenomes.RAST.CDS.2324

24. Proline Dehydrogenase, EC 1.5.-.-, 1.5.99.8
   FAD + L-proline -> 1-Pyrroline-5-carboxylate + FADH2 + H+  (cytosol)
   Genes: Aliivibrio_sp._A31_bc75__testmultiplegenomes.RAST.CDS.3851

Genes: Aliivibrio_sp._A31_bc75__testmultiplegenomes.RAST.CDS.2153, Aliivibrio_sp._A31_bc75__testmultiplegenomes.RAST.CDS.3872, Aliivibrio_sp._A31_bc75__testmultiplegenomes.RAST.CDS.2300, Aliivibrio_sp._A31_bc75__testmultiplegenomes.RAST.CDS.3873, Aliivibrio_sp._A31_bc75__testmultiplegenomes.RAST.CDS.2176, Aliivibrio_sp._A31_bc75__testmultiplegenomes.RAST.CDS.2796, Aliivibrio_sp._A31_bc75__testmultiplegenomes.RAST.CDS.1355, Aliivibrio_sp._A31_bc75__testmultiplegenomes.RAST.CDS.83, Aliivibrio_sp._A31_bc75__testmultiplegenomes.RAST.CDS.82, Aliivibrio_sp._A31_bc75__testmultiplegenomes.RAST.CDS.3019, Aliivibrio_sp._A31_bc75__testmultiplegenomes.RAST.CDS.2850, Aliivibrio_sp._A31_bc75__testmultiplegenomes.RAST.CDS.581, Aliivibrio_sp._A31_bc75__testmultiplegenomes.RAST.CDS.1795, Aliivibrio_sp._A31_bc75__testmultiplegenomes.RAST.CDS.1130, Aliivibrio_sp._A31_bc75__testmultiplegenomes.RAST.CDS.1131, Aliivibrio_sp._A31_bc75__testmultiplegenomes.RAST.CDS.1429, Aliivibrio_sp._A31_bc75__testmultiplegenomes.RAST.CDS.2324, Aliivibrio_sp._A31_bc75__testmultiplegenomes.RAST.CDS.3851, Aliivibrio_sp._A31_bc75__testmultiplegenomes.RAST.CDS.3896, Aliivibrio_sp._A31_bc75__testmultiplegenomes.RAST.CDS.620, Aliivibrio_sp._A31_bc75__testmultiplegenomes.RAST.CDS.2177, Aliivibrio_sp._A31_bc75__testmultiplegenomes.RAST.CDS.2175, Aliivibrio_sp._A31_bc75__testmultiplegenomes.RAST.CDS.3749, Aliivibrio_sp._A31_bc75__testmultiplegenomes.RAST.CDS.1215, Aliivibrio_sp._A31_bc75__testmultiplegenomes.RAST.CDS.1216, Aliivibrio_sp._A31_bc75__testmultiplegenomes.RAST.CDS.1211, Aliivibrio_sp._A31_bc75__testmultiplegenomes.RAST.CDS.1217, Aliivibrio_sp._A31_bc75__testmultiplegenomes.RAST.CDS.1214, Aliivibrio_sp._A31_bc75__testmultiplegenomes.RAST.CDS.1212, Aliivibrio_sp._A31_bc75__testmultiplegenomes.RAST.CDS.1213